One subsystem of blankName (saracardoso/Metabolic_Models), a genome-scale metabolic model of Homo sapiens: 84 reactions and 69 genes.

- dolichyl-phosphate-D-mannose + G00006 → dolichyl-phosphate + G10595 + H+ in the endoplasmic reticulum. MAR07274 (EC 2.4.1.258), encoded by ALG3. KEGG R06258; MetaNetX MNXR110092.
- dolichyl-phosphate + H2O → dolichol + Pi in the endoplasmic reticulum. MAR07261 (EC 2.4.1.256), encoded by ALG10. KEGG R04861; MetaNetX MNXR109172, MNXR97724. Closed in the default model.
- dolichol [endoplasmic reticulum] → dolichol [cytosol]. Dolichol Diffusion, Human (Uterus) (EC 3.6.1.43), no gene assigned. MetaNetX MNXR97704. Closed in the default model.
- CTP + dolichol → CDP + dolichyl-phosphate + H+ in the cytosol. MAR07263 (EC 2.7.1.108), encoded by DOLK. KEGG R01018; MetaNetX MNXR106791. Closed in the default model.
- dolichyl-phosphate + UDP-N-acetylglucosamine → N-acetyl-D-glucosaminyldiphosphodolichol + UMP in the cytosol. MAR07264 (EC 2.7.8.15), encoded by DPAGT1. KEGG R05969; MetaNetX MNXR106786.
- N-acetyl-D-glucosaminyldiphosphodolichol + UDP-N-acetylglucosamine → H+ + N,N-chitobiosyldiphosphodolichol + UDP in the cytosol. MAR07265 (EC 2.4.1.141), encoded by ALG13 or ALG14. KEGG R05970; MetaNetX MNXR100208.
- GDP-mannose + N,N-chitobiosyldiphosphodolichol → beta-D-mannosyldiacetylchitobiosyldiphosphodolichol + GDP + H+ in the cytosol. MAR07266 (EC 2.4.1.142), encoded by ALG1. KEGG R05972; MetaNetX MNXR108930.
- beta-D-mannosyldiacetylchitobiosyldiphosphodolichol + GDP-mannose → alpha-D-mannosyl-beta-D-mannosyl-diacetylchitobiosyldiphosphodolichol + GDP + H+ in the cytosol. MAR07267 (EC 2.4.1.132), encoded by ALG2. KEGG R05002; MetaNetX MNXR109280.
- alpha-D-mannosyl-beta-D-mannosyl-diacetylchitobiosyldiphosphodolichol + GDP-mannose → G00005 + GDP + H+ in the cytosol. MAR07268 (EC 2.4.1.257), encoded by ALG2. KEGG R06238; MetaNetX MNXR110084.
- G00005 + GDP-mannose → G10526 + GDP + H+ in the cytosol. MAR07269 (EC 2.4.1.131), encoded by ALG11. KEGG R06127; MetaNetX MNXR110030.
- G10526 + GDP-mannose → G00006 + GDP + H+ in the cytosol. MAR07270 (EC 2.4.1.131), encoded by ALG11. KEGG R06128; MetaNetX MNXR110031.
- dolichyl-phosphate + GDP-mannose → dolichyl-phosphate-D-mannose + GDP in the cytosol. MAR07271 (EC 2.4.1.83), encoded by (DPM1 and DPM2 and DPM3) or ALG12. KEGG R01009; MetaNetX MNXR106788.
- dolichyl-phosphate + UDP-glucose → UDP + dolichyl-D-glucosyl-phosphate in the cytosol. UDPglucose:Dolichyl-Phosphate Beta-D-Glucosyltransferase (Liver) (EC 2.4.1.117), encoded by ALG5. PMID 8280060. MetaNetX MNXR105050.
- dolichyl-D-glucosyl-phosphate [cytosol] → dolichyl-D-glucosyl-phosphate [endoplasmic reticulum]. Dolichyl Beta-D-Glucosyl Phosphate Flippase (Liver), no gene assigned. PMID 12137737. MetaNetX MNXR97697.
- dolichyl-D-glucosyl-phosphate + G00007 → dolichyl-phosphate + G10598 + H+ in the endoplasmic reticulum. MAR07279 (EC 2.4.1.267), encoded by ALG6. KEGG R06262; MetaNetX MNXR110096.
- dolichyl-phosphate + UDP-glucose → dolichyl-D-glucosyl-phosphate + UDP in the endoplasmic reticulum. MAR07278 (EC 2.4.1.117), encoded by ALG5. KEGG R01005; MetaNetX MNXR106784.
- dolichyl-D-glucosyl-phosphate + G10598 → dolichyl-phosphate + G10599 + H+ in the endoplasmic reticulum. MAR07280 (EC 2.4.1.265), encoded by ALG8. KEGG R06263; MetaNetX MNXR110097.
- dolichyl-D-glucosyl-phosphate + G10599 → (Glc)3 (GlcNAc)2 (Man)9 (PP-Dol)1 + dolichyl-phosphate + H+ in the endoplasmic reticulum. MAR07281 (EC 2.4.1.256), encoded by ALG10 or ALG10B or ALG8. KEGG R06264; MetaNetX MNXR110098.
- (Glc)3 (GlcNAc)2 (Man)9 (PP-Dol)1 + [protein]-L-asparagine → (alpha-D-Glucosyl)3-(alpha-D-mannosyl)8-beta-D-mannosyl-diacetylchitobiosyl-L-asparagine (protein) + dolichyl-diphosphate + H+ in the endoplasmic reticulum. MAR07285 (EC 2.4.99.18), encoded by (RPN2 and DAD1 and STT3A and RPN1 and DDOST) or (TUSC3 and RPN2 and DAD1 and STT3B and RPN1 and DDOST). MetaNetX MNXR97691.
- (alpha-D-Glucosyl)3-(alpha-D-mannosyl)8-beta-D-mannosyl-diacetylchitobiosyl-L-asparagine (protein) + H2O → (alpha-D-Glucosyl)2-(alpha-D-mannosyl)8-beta-D-mannosyl-diacetylchitobiosyl-L-asparagine (protein) + glucose in the endoplasmic reticulum. MAR07286 (EC 3.2.1.106), encoded by MOGS. MetaNetX MNXR101502.
- (alpha-D-Glucosyl)2-(alpha-D-mannosyl)8-beta-D-mannosyl-diacetylchitobiosyl-L-asparagine (protein) + H2O → (alpha-D-Glucosyl)-(alpha-D-mannosyl)8-beta-D-mannosyl-diacetylchitobiosyl-L-asparagine (protein) + glucose in the endoplasmic reticulum. MAR07287 (EC 3.2.1.84), encoded by GANAB. MetaNetX MNXR101506.
- (alpha-D-Glucosyl)-(alpha-D-mannosyl)8-beta-D-mannosyl-diacetylchitobiosyl-L-asparagine (protein) + H2O → glucosyl-(alpha-D-mannosyl)7-beta-D-mannosyl-diacetylchitobiosyl-L-asparagine, isoform C (protein) + mannose in the endoplasmic reticulum. MAR07288, no gene assigned. MetaNetX MNXR101381.
- glucosyl-(alpha-D-mannosyl)7-beta-D-mannosyl-diacetylchitobiosyl-L-asparagine, isoform C (protein) + H2O → glucosyl-(alpha-D-mannosyl)6-beta-D-mannosyl-diacetylchitobiosyl-L-asparagine (protein) + mannose in the endoplasmic reticulum. MAR07291 (EC 3.2.1.113), encoded by MAN1A1 or MAN1C1 or MAN1B1 or MAN1A2. MetaNetX MNXR101378.
- (alpha-D-Glucosyl)-(alpha-D-mannosyl)8-beta-D-mannosyl-diacetylchitobiosyl-L-asparagine (protein) + H2O → glucosyl-(alpha-D-mannosyl)7-beta-D-mannosyl-diacetylchitobiosyl-L-asparagine, isoform B (protein) + mannose in the endoplasmic reticulum. MAR07289 (EC 3.2.1.113), encoded by MAN1A1 or MAN1C1 or MAN1B1 or MAN1A2. MetaNetX MNXR101379. Closed in the default model.
- glucosyl-(alpha-D-mannosyl)7-beta-D-mannosyl-diacetylchitobiosyl-L-asparagine, isoform B (protein) + H2O → glucosyl-(alpha-D-mannosyl)6-beta-D-mannosyl-diacetylchitobiosyl-L-asparagine (protein) + mannose in the endoplasmic reticulum. MAR07292, no gene assigned. MetaNetX MNXR101380. Closed in the default model.
- (alpha-D-Glucosyl)-(alpha-D-mannosyl)8-beta-D-mannosyl-diacetylchitobiosyl-L-asparagine (protein) + H2O → (alpha-D-mannosyl)8-beta-D-mannosyl-diacetylchitobiosyl-L-asparagine (protein) + glucose in the endoplasmic reticulum. MAR07290, no gene assigned. MetaNetX MNXR101511. Closed in the default model.
- (alpha-D-mannosyl)8-beta-D-mannosyl-diacetylchitobiosyl-L-asparagine (protein) + H2O → (alpha-D-mannosyl)7-beta-D-mannosyl-diacetylchitobiosyl-L-asparagine, isoform B (protein) + mannose in the endoplasmic reticulum. MAR07293 (EC 3.2.1.113), encoded by MAN1A1 or MAN1C1 or MAN1B1 or MAN1A2. MetaNetX MNXR101652. Closed in the default model.
- dolichyl-diphosphate + H2O → dolichyl-phosphate + H+ + Pi in the endoplasmic reticulum. MAR08691, encoded by DOLPP1. KEGG R01004; MetaNetX MNXR106783.
- dolichyl-D-glucosyl-phosphate + H2O → dolichyl-phosphate + glucose + H+ in the endoplasmic reticulum. MAR08692, no gene assigned. MetaNetX MNXR97703. Closed in the default model.
- dolichyl-phosphate-D-mannose + G10595 → dolichyl-phosphate + G10596 + H+ in the endoplasmic reticulum. MAR07275 (EC 2.4.1.259), encoded by (DPM1 and DPM2 and DPM3) or ALG9. KEGG R06259; MetaNetX MNXR110093.
- dolichyl-phosphate-D-mannose + G10596 → dolichyl-phosphate + G10597 + H+ in the endoplasmic reticulum. MAR07276 (EC 2.4.1.260), encoded by ALG12 or ALG3. KEGG R06260; MetaNetX MNXR110094.
- dolichyl-phosphate-D-mannose + G10597 → dolichyl-phosphate + G00007 + H+ in the endoplasmic reticulum. MAR07277 (EC 2.4.1.261), encoded by ALG9. KEGG R06261; MetaNetX MNXR110095.
- (alpha-D-Glucosyl)3-(alpha-D-mannosyl)8-beta-D-mannosyl-diacetylchitobiosyl-L-asparagine (protein) + 4 H2O → (alpha-D-mannosyl)7-beta-D-mannosyl-diacetylchitobiosyl-L-asparagine, isoform A (protein) + 3 glucose + mannose in the Golgi apparatus. MAR07301, no gene assigned. MetaNetX MNXR97928. Closed in the default model.
- (alpha-D-mannosyl)7-beta-D-mannosyl-diacetylchitobiosyl-L-asparagine, isoform A (protein) + H2O → (alpha-D-mannosyl)6-beta-D-mannosyl-diacetylchitobiosyl-L-asparagine (protein) (A) + mannose in the Golgi apparatus. MAR07310 (EC 3.2.1.113), encoded by MAN1A1 or MAN1C1 or MAN1B1 or MAN1A2. MetaNetX MNXR101646. Closed in the default model.
- (alpha-D-mannosyl)6-beta-D-mannosyl-diacetylchitobiosyl-L-asparagine (protein) (A) + H2O → (alpha-D-mannosyl)5-beta-D-mannosyl-diacetylchitobiosyl-L-asparagine (protein) (C) + mannose in the Golgi apparatus. MAR07315 (EC 3.2.1.113), encoded by MAN1A1 or MAN1C1 or MAN1B1 or MAN1A2. MetaNetX MNXR101644. Closed in the default model.
- (alpha-D-mannosyl)5-beta-D-mannosyl-diacetylchitobiosyl-L-asparagine (protein) (C) + H2O → (alpha-D-mannosyl)4-beta-D-mannosyl-diacetylchitobiosyl-L-asparagine (protein) + mannose in the Golgi apparatus. MAR07320 (EC 3.2.1.113), encoded by MAN1A1 or MAN1C1 or MAN1B1 or MAN1A2. MetaNetX MNXR101638. Closed in the default model.
- (alpha-D-mannosyl)4-beta-D-mannosyl-diacetylchitobiosyl-L-asparagine (protein) + UDP-N-acetylglucosamine → H+ + nm4masn + UDP in the Golgi apparatus. MAR07323 (EC 2.4.1.101), encoded by MGAT1. MetaNetX MNXR101288.
- 2 H2O + nm4masn → 2 mannose + nm2masn in the Golgi apparatus. MAR07324 (EC 3.2.1.114), encoded by MAN2A1 or MAN2A2. MetaNetX MNXR101283.
- nm2masn + UDP-N-acetylglucosamine → H+ + n2m2masn + UDP in the Golgi apparatus. MAR07325 (EC 2.4.1.143), encoded by MGAT2. MetaNetX MNXR101310.
- n2m2masn + UDP-N-acetylglucosamine → H+ + n2m2nmasn + UDP in the Golgi apparatus. MAR07326 (EC 2.4.1.144), encoded by MGAT3. KEGG R05986; MetaNetX MNXR101293, MNXR109977.
- n2m2masn + UDP-N-acetylglucosamine → G00020 + H+ + UDP in the Golgi apparatus. MAR07327 (EC 2.4.1.145), encoded by MGAT4A or MGAT4B or MGAT4C. KEGG R05987; MetaNetX MNXR109978. Closed in the default model.
- G00020 + UDP-N-acetylglucosamine → G00021 + H+ + UDP in the Golgi apparatus. MAR07328 (EC 2.4.1.155), encoded by MGAT5. KEGG R05991; MetaNetX MNXR109982. Closed in the default model.
- G00021 + UDP-N-acetylglucosamine → G00022 + H+ + UDP in the Golgi apparatus. MAR07329 (EC 2.4.1.201), encoded by MGAT4C. PMID 10570912. KEGG R05992; MetaNetX MNXR109983. Closed in the default model.
- GDP-L-fucose + n2m2masn → fn2m2masn + GDP + H+ in the Golgi apparatus. MAR07332 (EC 2.4.1.68), encoded by FUT8. MetaNetX MNXR99085.
- fn2m2masn + 2 UDP-galactose → 2 H+ + l2fn2m2masn + 2 UDP in the Golgi apparatus. MAR07333 (EC 2.4.1.38), encoded by B4GALT1 or B4GALT2 or B4GALT5 or B4GALT3. MetaNetX MNXR99822.
- 2 CMP-N-acetylneuraminate + l2fn2m2masn → 2 CMP + 2 H+ + PA6 in the Golgi apparatus. MAR07334 (EC 2.4.99.1), encoded by ST6GAL1 or ST6GAL2. MetaNetX MNXR104148.
- n2m2masn + UDP-N-acetylglucosamine → H+ + n3m2masn + UDP in the Golgi apparatus. MAR08693 (EC 2.4.1.145), encoded by MGAT4A or MGAT4B or MGAT4C. MetaNetX MNXR101292. Closed in the default model.
- n3m2masn + UDP-N-acetylglucosamine → H+ + n4m2masn + UDP in the Golgi apparatus. MAR08694 (EC 2.4.1.155), encoded by MGAT5. MetaNetX MNXR101308. Closed in the default model.
- n4m2masn + UDP-N-acetylglucosamine → H+ + n5m2masn + UDP in the Golgi apparatus. MAR08695, no gene assigned. MetaNetX MNXR101304. Closed in the default model.
- (alpha-D-mannosyl)7-beta-D-mannosyl-diacetylchitobiosyl-L-asparagine, isoform A (protein) + H2O → (alpha-D-mannosyl)6-beta-D-mannosyl-diacetylchitobiosyl-L-asparagine (protein) (C) + mannose in the Golgi apparatus. MAR07313 (EC 3.2.1.113), encoded by MAN1A1 or MAN1C1 or MAN1B1 or MAN1A2. MetaNetX MNXR101649. Closed in the default model.
- (alpha-D-mannosyl)6-beta-D-mannosyl-diacetylchitobiosyl-L-asparagine (protein) (C) + H2O → (alpha-D-mannosyl)5-beta-D-mannosyl-diacetylchitobiosyl-L-asparagine (protein) (C) + mannose in the Golgi apparatus. MAR07319 (EC 3.2.1.113), encoded by MAN1A1 or MAN1C1 or MAN1B1 or MAN1A2. MetaNetX MNXR101645. Closed in the default model.
- (alpha-D-Glucosyl)2-(alpha-D-mannosyl)8-beta-D-mannosyl-diacetylchitobiosyl-L-asparagine (protein) + 3 H2O → (alpha-D-mannosyl)7-beta-D-mannosyl-diacetylchitobiosyl-L-asparagine, isoform A (protein) + 2 glucose + mannose in the Golgi apparatus. MAR07302, no gene assigned. MetaNetX MNXR97927. Closed in the default model.
- (alpha-D-Glucosyl)-(alpha-D-mannosyl)8-beta-D-mannosyl-diacetylchitobiosyl-L-asparagine (protein) + 2 H2O → (alpha-D-mannosyl)7-beta-D-mannosyl-diacetylchitobiosyl-L-asparagine, isoform A (protein) + glucose + mannose in the Golgi apparatus. MAR07303, no gene assigned. MetaNetX MNXR97926. Closed in the default model.
- glucosyl-(alpha-D-mannosyl)7-beta-D-mannosyl-diacetylchitobiosyl-L-asparagine, isoform C (protein) + 2 H2O → (alpha-D-mannosyl)6-beta-D-mannosyl-diacetylchitobiosyl-L-asparagine (protein) (C) + glucose + mannose in the Golgi apparatus. MAR07304, no gene assigned. MetaNetX MNXR97929. Closed in the default model.
- glucosyl-(alpha-D-mannosyl)7-beta-D-mannosyl-diacetylchitobiosyl-L-asparagine, isoform B (protein) + 2 H2O → (alpha-D-mannosyl)6-beta-D-mannosyl-diacetylchitobiosyl-L-asparagine (protein) (B2) + glucose + mannose in the Golgi apparatus. MAR07305, no gene assigned. MetaNetX MNXR97930. Closed in the default model.
- (alpha-D-mannosyl)6-beta-D-mannosyl-diacetylchitobiosyl-L-asparagine (protein) (B2) + H2O → (alpha-D-mannosyl)5-beta-D-mannosyl-diacetylchitobiosyl-L-asparagine (protein) (B1) + mannose in the Golgi apparatus. MAR07317 (EC 3.2.1.113), encoded by MAN1A1 or MAN1C1 or MAN1B1 or MAN1A2. MetaNetX MNXR101642. Closed in the default model.
- (alpha-D-mannosyl)5-beta-D-mannosyl-diacetylchitobiosyl-L-asparagine (protein) (B1) + H2O → (alpha-D-mannosyl)4-beta-D-mannosyl-diacetylchitobiosyl-L-asparagine (protein) + mannose in the Golgi apparatus. MAR07321 (EC 3.2.1.113), encoded by MAN1A1 or MAN1C1 or MAN1B1 or MAN1A2. MetaNetX MNXR101639.
- (alpha-D-mannosyl)6-beta-D-mannosyl-diacetylchitobiosyl-L-asparagine (protein) (B2) + H2O → (alpha-D-mannosyl)5-beta-D-mannosyl-diacetylchitobiosyl-L-asparagine (protein) (B2) + mannose in the Golgi apparatus. MAR07318 (EC 3.2.1.113), encoded by MAN1A1 or MAN1C1 or MAN1B1 or MAN1A2. MetaNetX MNXR101643. Closed in the default model.
- (alpha-D-mannosyl)5-beta-D-mannosyl-diacetylchitobiosyl-L-asparagine (protein) (B2) + H2O → (alpha-D-mannosyl)4-beta-D-mannosyl-diacetylchitobiosyl-L-asparagine (protein) + mannose in the Golgi apparatus. MAR07322 (EC 3.2.1.113), encoded by MAN1A1 or MAN1C1 or MAN1B1 or MAN1A2. MetaNetX MNXR101640. Closed in the default model.
- glucosyl-(alpha-D-mannosyl)6-beta-D-mannosyl-diacetylchitobiosyl-L-asparagine (protein) + 2 H2O → (alpha-D-mannosyl)5-beta-D-mannosyl-diacetylchitobiosyl-L-asparagine (protein) (B1) + glucose + mannose in the Golgi apparatus. MAR07306, no gene assigned. MetaNetX MNXR97931.
- (alpha-D-mannosyl)8-beta-D-mannosyl-diacetylchitobiosyl-L-asparagine (protein) + H2O → (alpha-D-mannosyl)7-beta-D-mannosyl-diacetylchitobiosyl-L-asparagine, isoform A (protein) + mannose in the Golgi apparatus. MAR07308 (EC 3.2.1.113), encoded by MAN1A1 or MAN1C1 or MAN1B1 or MAN1A2. MetaNetX MNXR101651. Closed in the default model.
- (alpha-D-mannosyl)8-beta-D-mannosyl-diacetylchitobiosyl-L-asparagine (protein) + H2O → (alpha-D-mannosyl)7-beta-D-mannosyl-diacetylchitobiosyl-L-asparagine, isoform C (protein) + mannose in the Golgi apparatus. MAR07309 (EC 3.2.1.113), encoded by MAN1A1 or MAN1C1 or MAN1B1 or MAN1A2. MetaNetX MNXR101653. Closed in the default model.
- (alpha-D-mannosyl)7-beta-D-mannosyl-diacetylchitobiosyl-L-asparagine, isoform C (protein) + H2O → (alpha-D-mannosyl)6-beta-D-mannosyl-diacetylchitobiosyl-L-asparagine (protein) (C) + mannose in the Golgi apparatus. MAR07314 (EC 3.2.1.113), encoded by MAN1A1 or MAN1C1 or MAN1B1 or MAN1A2. MetaNetX MNXR101650. Closed in the default model.
- (alpha-D-mannosyl)7-beta-D-mannosyl-diacetylchitobiosyl-L-asparagine, isoform B (protein) + H2O → (alpha-D-mannosyl)6-beta-D-mannosyl-diacetylchitobiosyl-L-asparagine (protein) (B1) + mannose in the Golgi apparatus. MAR07311 (EC 3.2.1.113), encoded by MAN1A1 or MAN1C1 or MAN1B1 or MAN1A2. MetaNetX MNXR101647. Closed in the default model.
- (alpha-D-mannosyl)6-beta-D-mannosyl-diacetylchitobiosyl-L-asparagine (protein) (B1) + H2O → (alpha-D-mannosyl)5-beta-D-mannosyl-diacetylchitobiosyl-L-asparagine (protein) (B1) + mannose in the Golgi apparatus. MAR07316 (EC 3.2.1.113), encoded by MAN1A1 or MAN1C1 or MAN1B1 or MAN1A2. MetaNetX MNXR101641. Closed in the default model.
- (alpha-D-mannosyl)7-beta-D-mannosyl-diacetylchitobiosyl-L-asparagine, isoform B (protein) + H2O → (alpha-D-mannosyl)6-beta-D-mannosyl-diacetylchitobiosyl-L-asparagine (protein) (B2) + mannose in the Golgi apparatus. MAR07312 (EC 3.2.1.113), encoded by MAN1A1 or MAN1C1 or MAN1B1 or MAN1A2. MetaNetX MNXR101648. Closed in the default model.
- H2O + PA6 → 6-deoxy-L-galactose + de-Fuc form of PA6 in the extracellular. MAR07580 (EC 3.2.1.51), encoded by FUCA2 or FUCA1. MetaNetX MNXR99684. Closed in the default model.
- H2O + PA6 → 6-deoxy-L-galactose + de-Fuc form of PA6 in the lysosome. MAR07582 (EC 3.2.1.51), encoded by FUCA2 or FUCA1. MetaNetX MNXR99684. Closed in the default model.
- de-Fuc form of PA6 + H2O → [protein]-L-asparagine + de-Fuc form of PA6 (wo peptide linkage) in the lysosome. MAR07574 (EC 3.5.1.26), encoded by AGA. MetaNetX MNXR100045. Closed in the default model.
- de-Fuc form of PA6 (wo peptide linkage) + H2O → de-Fuc, GlcNAc removed PA6 (wo peptide linkage) + N-acetylglucosamine in the lysosome. MAR07575 (EC 3.2.1.96), encoded by ENGASE. MetaNetX MNXR97919.
- de-Fuc, GlcNAc removed PA6 (wo peptide linkage) + 2 H2O → l2n2m2mn + 2 N-acetylneuraminate in the lysosome. MAR07576 (EC 3.4.16.5, 3.2.1.18, 3.2.1.23), encoded by CTSA or NEU2 or NEU3 or GLB1 or NEU4 or NEU1. MetaNetX MNXR104385.
- 2 H2O + l2n2m2mn → 2 galactose + n2m2mn in the lysosome. MAR07577 (EC 3.1.6.4, 3.2.1.18, 3.2.1.23, 3.4.16.5), encoded by CTSA and GALNS and GLB1 and NEU1. MetaNetX MNXR99944.
- 2 H2O + n2m2mn → (alpha-D-mannosyl)2-beta-D-mannosyl-N-acetylglucosamine + 2 N-acetylglucosamine in the lysosome. MAR07578 (EC 3.2.1.52), encoded by HEXB or HEXD or HEXA. MetaNetX MNXR95629.
- (alpha-D-mannosyl)2-beta-D-mannosyl-N-acetylglucosamine + 2 H2O → beta-1,4-mannose-N-acetylglucosamine + 2 mannose in the lysosome. MAR07428 (EC 3.2.1.24), encoded by MAN2B2 or MAN2B1 or MAN2C1. MetaNetX MNXR96148.
- beta-1,4-mannose-N-acetylglucosamine + H2O → mannose + N-acetylglucosamine in the lysosome. MAR07429 (EC 3.2.1.25), encoded by MANBA. MetaNetX MNXR96372.
- H2O + n2m2nmasn → [protein]-L-asparagine + n2m2nm in the lysosome. MAR07585 (EC 3.5.1.26), encoded by AGA. MetaNetX MNXR100043.
- H2O + n2m2nm → n2m2nmn + N-acetylglucosamine in the lysosome. MAR07586, encoded by ENGASE. MetaNetX MNXR97920.
- 3 H2O + n2m2nmn → (alpha-D-mannosyl)2-beta-D-mannosyl-N-acetylglucosamine + 3 N-acetylglucosamine in the lysosome. MAR07587 (EC 3.2.1.52), encoded by HEXB or HEXD or HEXA. MetaNetX MNXR95627.
- PPi + trans,trans,cis-geranyl-geranyl-pp ⇌ dimethylallyl-PP + farnesyl-PP in the cytosol. MAR01532 (EC 2.5.1.10), encoded by GGPS1 or FDPS. PMID 9741684, 9054372. MetaNetX MNXR103887.
- farnesyl-PP + isopentenyl-pPP → PPi + trans,trans,cis-geranyl-geranyl-pp in the cytosol. Farnesyltranstransferase (Trans, Trans, Cis-Geranylgeranyl Diphosphate-Generating) (EC 6.3.2.17), no gene assigned. MetaNetX MNXR99666. Closed in the default model.
- 16 isopentenyl-pPP + trans,trans,cis-geranyl-geranyl-pp → dehydrodolichol-diphosphate + 16 PPi in the cytosol. MAR07254 (EC 2.5.1.87), encoded by DHDDS. KEGG R05556; MetaNetX MNXR100138, MNXR109678.
- dehydrodolichol-diphosphate + H2O → dehydrodolichol-phosphate + H+ + Pi in the cytosol. MAR07258, no gene assigned. MetaNetX MNXR97229.
- dehydrodolichol-phosphate + H2O → dehydrodolichol + Pi in the cytosol. MAR07259, no gene assigned. MetaNetX MNXR97232.
- dehydrodolichol + H+ + NADPH → dolichol + NADP+ in the cytosol. MAR07260, no gene assigned. MetaNetX MNXR97235.

Genes: GGPS1, FDPS, DHDDS, ALG10, DOLK, DPAGT1, ALG13, ALG14, ALG1, ALG2, ALG11, DPM1, DPM2, DPM3, ALG12, ALG3, ALG9, ALG5, ALG6, ALG8, ALG10B, RPN2, DAD1, STT3A, RPN1, DDOST, TUSC3, STT3B, MOGS, GANAB, MAN1A1, MAN1C1, MAN1B1, MAN1A2, MGAT1, MAN2A1, MAN2A2, MGAT2, MGAT3, MGAT4A, MGAT4B, MGAT4C, MGAT5, FUT8, B4GALT1, B4GALT2, B4GALT5, B4GALT3, ST6GAL1, ST6GAL2, MAN2B2, MAN2B1, MAN2C1, MANBA, AGA, ENGASE, CTSA, NEU2, NEU3, GLB1, NEU4, NEU1, GALNS, HEXB, HEXD, HEXA, FUCA2, FUCA1, DOLPP1

Subsystem: N-glycan metabolism